L-tryptophan degradation X (mammalian, via tryptamine) in an organism or community that the file does not name
Subsystem of filtered-Reactions.tbl (DriesClose/Validation-PaRMMoSaHN), a genome-scale metabolic model of an organism or community that the file does not name. It holds 23 reactions and 7 genes.

- H2O + NADP + 2,5-Dioxopentanoate <-> 2 H+ + 2-Oxoglutarate + NADPH in the cytosol. 2,5-dioxopentanoate:NADP+ 5-oxidoreductase (EC 1.2.1.26), encoded by HFBJIN_04055 or HFBJIN_10130 or HFBJIN_11770 or HFBJIN_13430 or HFBJIN_25270.
- H2O + NAD + Acetaldehyde -> 2 H+ + NADH + Acetate in the cytosol. Acetaldehyde:NAD+ oxidoreductase (EC 1.2.1.5), encoded by HFBJIN_04055 or HFBJIN_10130 or HFBJIN_11770 or HFBJIN_13430 or HFBJIN_25270.
- 2 H+ + NADH + beta-Alanine <-> H2O + NAD + 3-Aminopropanal in the cytosol. 3-aminopropanal:NAD+ oxidoreductase (EC 1.2.1.19, 1.5.1.35), encoded by HFBJIN_04055 or HFBJIN_10130 or HFBJIN_11770 or HFBJIN_13430 or HFBJIN_25270.
- H2O + NAD + D-Glyceraldehyde -> 2 H+ + NADH + Glycerate in the cytosol. D-Glyceraldehyde:NAD+ oxidoreductase (EC 1.2.1.3, 1.1.1.70), encoded by HFBJIN_04055 or HFBJIN_10130 or HFBJIN_11770 or HFBJIN_13430 or HFBJIN_25270.
- H2O + NADP + 4-Aminobutanal -> 2 H+ + NADPH + GABA in the cytosol. 4-Aminobutyraldehyde:NAD+ oxidoreductase (EC 1.2.1.3, 1.1.1.70), encoded by HFBJIN_04055 or HFBJIN_10130 or HFBJIN_11770 or HFBJIN_13430 or HFBJIN_25270.
- H2O + NAD + 4-Aminobutanal -> 2 H+ + NADH + GABA in the cytosol. 4-aminobutanal:NAD+ 1-oxidoreductase (EC 1.2.1.19, 1.5.1.35), encoded by HFBJIN_04055 or HFBJIN_10130 or HFBJIN_11770 or HFBJIN_13430 or HFBJIN_25270.
- NADP + Tryptophol <-> H+ + NADPH + Indoleacetaldehyde in the cytosol. indole-3-ethanol:NADP+ oxidoreductase (EC 1.1.1.2), encoded by HFBJIN_09995 or HFBJIN_12605.
- H2O + NAD + Indoleacetaldehyde <-> 2 H+ + NADH + Indoleacetate in the cytosol. Indole-3-acetaldehyde:NAD+ oxidoreductase (EC 1.2.1.3, 1.1.1.70), encoded by HFBJIN_04055 or HFBJIN_10130 or HFBJIN_11770 or HFBJIN_13430 or HFBJIN_25270.
- H2O + NAD + 2-Propyn-1-al <-> 2 H+ + NADH + Propynoate in the cytosol. 2-Propyn-1-al:NAD+ oxidoreductase (EC 1.2.1.3, 1.1.1.70), encoded by HFBJIN_04055 or HFBJIN_10130 or HFBJIN_11770 or HFBJIN_13430 or HFBJIN_25270.
- 2 H2O + NAD + Glucurone -> 3 H+ + NADH + D-Glucarate in the cytosol. D-Glucuronolactone:NAD+ oxidoreductase (EC 1.2.1.3, 1.1.1.70), encoded by HFBJIN_04055 or HFBJIN_10130 or HFBJIN_11770 or HFBJIN_13430 or HFBJIN_25270.
- H2O + NAD + 4-Trimethylammoniobutanal <-> 2 H+ + NADH + gamma-butyrobetaine in the cytosol. 4-Trimethylammoniobutanal:NAD+ 1-oxidoreductase (EC 1.2.1.47), encoded by HFBJIN_04055 or HFBJIN_10130 or HFBJIN_11770 or HFBJIN_13430 or HFBJIN_25270.
- H2O + NAD + Protocatechuatealdehyde <-> 2 H+ + NADH + Homoprotocatechuate in the cytosol. 3,4-Dihydroxyphenylacetaldehyde:NAD+ oxidoreductase (EC 1.2.1.29), encoded by HFBJIN_04055 or HFBJIN_10130 or HFBJIN_11770 or HFBJIN_13430 or HFBJIN_25270.
- H2O + NAD + 3-Oxo-2-methylpropanoate <-> 2 H+ + NADH + Methylmalonate in the cytosol. (S)-Methylmalonate semialdehyde:NAD+ oxidoreductase (EC 1.2.1.3, 1.1.1.70), encoded by HFBJIN_04055 or HFBJIN_10130 or HFBJIN_11770 or HFBJIN_13430 or HFBJIN_25270.
- H2O + NAD + Imidazole acetaldehyde <-> 2 H+ + NADH + 4-Imidazoleacetate in the cytosol. Imidazole acetaldehyde:NAD+ oxidoreductase (EC 1.2.1.3, 1.1.1.70), encoded by HFBJIN_04055 or HFBJIN_10130 or HFBJIN_11770 or HFBJIN_13430 or HFBJIN_25270.
- H2O + NAD + 3alpha,7alpha-Dihydroxy-5beta-cholestan-26-al <-> 2 H+ + NADH + 3alpha,7alpha-Dihydroxy-5beta-cholestanate in the cytosol. 3alpha,7alpha-Dihydroxy-5beta-cholestan-26-al:NAD+ oxidoreductase (EC 1.2.1.3, 1.1.1.70), encoded by HFBJIN_04055 or HFBJIN_10130 or HFBJIN_11770 or HFBJIN_13430 or HFBJIN_25270.
- H2O + NAD + 3,4-Dihydroxymandelaldehyde <-> 2 H+ + NADH + Dihydroxymandelic acid in the cytosol. 3,4-Dihydroxymandelaldehyde:NAD+ oxidoreductase (EC 1.2.1.5), encoded by HFBJIN_04055 or HFBJIN_10130 or HFBJIN_11770 or HFBJIN_13430 or HFBJIN_25270.
- H2O + NAD + 3-Methoxy-4-hydroxyphenylglycolaldehyde <-> 2 H+ + NADH + Vanillylmandelic acid in the cytosol. 3-Methoxy-4-hydroxyphenylglycolaldehyde:NAD+ oxidoreductase (EC 1.2.1.5), encoded by HFBJIN_04055 or HFBJIN_10130 or HFBJIN_11770 or HFBJIN_13430 or HFBJIN_25270.
- H2O + NAD + 5-Hydroxyindoleacetaldehyde <-> 2 H+ + NADH + 5-Hydroxyindoleacetate in the cytosol. 5-Hydroxyindoleacetaldehyde:NAD+ oxidoreductase (EC 1.2.1.3, 1.1.1.70), encoded by HFBJIN_04055 or HFBJIN_10130 or HFBJIN_11770 or HFBJIN_13430 or HFBJIN_25270.
- H2O + NAD + N4-Acetylaminobutanal <-> 2 H+ + NADH + 4-Acetamidobutanoate in the cytosol. N4-Acetylaminobutanal:NAD+ oxidoreductase (EC 1.2.1.3, 1.1.1.70), encoded by HFBJIN_04055 or HFBJIN_10130 or HFBJIN_11770 or HFBJIN_13430 or HFBJIN_25270.
- H2O + NAD + 2-Chloroethanal <-> 2 H+ + NADH + Chloroacetic acid in the cytosol. Chloroacetaldehyde:NAD+ oxidoreductase (EC 1.2.1.3, 1.1.1.70), encoded by HFBJIN_04055 or HFBJIN_10130 or HFBJIN_11770 or HFBJIN_13430 or HFBJIN_25270.
- H2O + NAD + Perillaldehyde <-> 2 H+ + NADH + Perillic acid in the cytosol. Aldehyde:NAD+ oxidoreductase (EC 1.2.1.3, 1.1.1.70), encoded by HFBJIN_04055 or HFBJIN_10130 or HFBJIN_11770 or HFBJIN_13430 or HFBJIN_25270.
- H2O + NAD + octanal <-> 2 H+ + NADH + octanoate in the cytosol. 1-octanal dehydrogenase (NAD+) (EC 1.2.1.3, 1.1.1.70), encoded by HFBJIN_04055 or HFBJIN_10130 or HFBJIN_11770 or HFBJIN_13430 or HFBJIN_25270.
- H2O + NAD + 3-Butyn-1-al <-> 2 H+ + NADH + 3-Butynoate in the cytosol. 3-Butyn-1-al:NAD+ oxidoreductase (EC 1.2.1.3, 1.1.1.70), encoded by HFBJIN_04055 or HFBJIN_10130 or HFBJIN_11770 or HFBJIN_13430 or HFBJIN_25270.